CoA synthesis in Escherichia coli P0305260 8
Subsystem of AGORA2 Escherichia coli P0305260 8, a genome-scale metabolic model of Escherichia coli P0305260 8, version 2.01. It holds 12 reactions and 10 genes.

- 3-methyl-2-oxobutanoate + H2O + 5,10-Methylenetetrahydrofolate => 2-Dehydropantoate + 5,6,7,8-Tetrahydrofolate in the cytosol. 3-methyl-2-oxobutanoate hydroxymethyltransferase (EC 2.1.2.11), encoded by 1116082.3.251.peg.
- 2-Dehydropantoate + H+ + NADPH => NADP+ + (R)-Pantoate in the cytosol. 2-dehydropantoate 2-reductase (EC 1.1.1.169), encoded by 1116082.3.617.peg.
- beta-alanine + ATP + (R)-Pantoate => AMP + H+ + (R)-Pantothenate + Diphosphate in the cytosol. pantothenate synthase (EC 6.3.2.1), encoded by 1116082.3.250.peg.
- ATP + (R)-Pantothenate => D-4-Phosphopantothenate + ADP + H+ in the cytosol. Pantothenate Kinase (EC 2.7.1.33), encoded by 1116082.3.85_7.peg.
- D-4-Phosphopantothenate + ATP + L-cysteine => N-((R)-4-Phosphopantothenoyl)-L-cysteine + AMP + H+ + Diphosphate in the cytosol. Phosphopantothenate-Cysteine Ligase (EC 6.3.2.-, 6.3.2.5), encoded by ECP03052608_RS03880.
- N-((R)-4-Phosphopantothenoyl)-L-cysteine + H+ => CO2 + Pantetheine 4-phosphate in the cytosol. Phosphopantothenoylcysteine Decarboxylase (EC 4.1.1.36), encoded by 1116082.3.3961.peg.
- ATP + H+ + Pantetheine 4-phosphate => Dephospho-CoA + Diphosphate in the cytosol. Phosphopantetheine Adenylyltransferase (Ec 2.7.7.3), encoded by 1116082.3.3956_15.peg.
- ATP + Dephospho-CoA => ADP + CoA + H+ in the cytosol. Dephospho Coenzyme A Kinase (EC 2.7.1.24), encoded by 1116082.3.219_12.peg.
- ATP + pantetheine <=> ADP + H+ + Pantetheine 4-phosphate in the cytosol. ATP:Pantothenate 4-Phosphotransferase (EC 2.7.1.33), encoded by 1116082.3.85_7.peg.
- D-4-Phosphopantothenate + CTP + L-cysteine => N-((R)-4-Phosphopantothenoyl)-L-cysteine + CMP + H+ + Diphosphate in the cytosol. (R)-4-Phosphopantothenate:L-Cysteine Ligase Ec:6.3.2.5, encoded by 1116082.3.3961.peg.
- apoprotein + CoA => acyl carrier protein + H+ + adenosine 3,5-bismonophosphate(4-) in the cytosol. acyl-carrier protein synthase (EC 2.7.8.7), encoded by ECP03052608_RS08950.
- acyl carrier protein + H2O => apoprotein + H+ + Pantetheine 4-phosphate in the cytosol. [acyl-carrier-protein] phosphodiesterase (EC 3.1.4.14), encoded by ECP03052608_RS19395.